Klebsiella_pneumoniae_subsp._pneumoniae_HS11286_Metacyc (JunGeng/Microbiota-D3): lipid IVA biosynthesis
Organism: Klebsiella pneumoniae subsp. pneumoniae HS11286
6 reactions and 6 genes.

1. UDP-N-acetylglucosamine acyltransferase (UDPNACETYLGLUCOSAMACYLTRANS-RXN), EC 2.3.1.129
   HMA + UDP-N-acetyl-alpha-D-glucosamine -> Acyl carrier protein + UDP-3-O-[(3R)-3-hydroxymyristoyl]-N-acetyl-alpha-D-glucosamine  (system)
   Genes: KPHS_09280

2. UDP-3-O-acyl-N-acetylglucosamine deacetylase (UDPACYLGLCNACDEACETYL-RXN), EC 3.5.1.108
   UDP-3-O-[(3R)-3-hydroxymyristoyl]-N-acetyl-alpha-D-glucosamine + H2O -> acetate + UDP-3-O-(3-hydroxymyristoyl)-alpha-D-glucosamine  (system)
   Genes: KPHS_08170

3. UDP-3-O-(3-hydroxymyristoyl)glucosamine N-acyltransferase (UDPHYDROXYMYRGLUCOSAMNACETYLTRANS-RXN), EC 2.3.1.191
   HMA + UDP-3-O-(3-hydroxymyristoyl)-alpha-D-glucosamine -> Acyl carrier protein + UDP-2-N,3-O-bis[(3R)-3-hydroxytetradecanoyl]-alpha-D-glucosamine + H+  (system)
   Genes: KPHS_09260

4. UDP-2,3-diacylglucosamine diphosphatase (LIPIDXSYNTHESIS-RXN), EC 3.6.1.54
   UDP-2-N,3-O-bis[(3R)-3-hydroxytetradecanoyl]-alpha-D-glucosamine + H2O -> lipid X + 2 H+ + UMP  (system)
   Genes: KPHS_12290

5. lipid A disaccharide synthase (LIPIDADISACCHARIDESYNTH-RXN), EC 2.4.1.182
   lipid X + UDP-2-N,3-O-bis[(3R)-3-hydroxytetradecanoyl]-alpha-D-glucosamine -> lipid A disaccharide (E. coli) + H+ + UDP  (system)
   Genes: KPHS_09290

6. tetraacyldisaccharide 4'-kinase (TETRAACYLDISACC4KIN-RXN), EC 2.7.1.130
   ATP + lipid A disaccharide (E. coli) -> ADP + lipid IVA + H+  (system)
   Genes: KPHS_18220

Genes: KPHS_09280, KPHS_09260, KPHS_08170, KPHS_18220, KPHS_12290, KPHS_09290